AGORA2 Bordetella hinzii OH87 BAL007II: Fatty acid oxidation
Organism: Bordetella hinzii OH87 BAL007II
10 reactions and 16 genes.

- Acetyl-CoA + Butanoyl-CoA <=> 3-Oxohexanoyl-CoA + CoA in the cytosol. acetyl-CoA C-acyltransferase (butanoyl-CoA) (r) (EC 2.3.1.16), encoded by (g.240068.CDS.1151 or g.240068.CDS.1020 or g.240068.CDS.2147 or g.240068.CDS.506 or g.240068.CDS.3656 or g.240068.CDS.1712 or g.240068.CDS.922) or (g.240068.CDS.506 or g.240068.CDS.1911 or g.240068.CDS.1151 or g.240068.CDS.1020 or g.240068.CDS.3656 or g.240068.CDS.922 or g.240068.CDS.4134).
- Acetyl-CoA + Hexanoyl-CoA (n-C6:0CoA) <=> 3-Oxooctanoyl-CoA + CoA in the cytosol. acetyl-CoA C-acyltransferase (hexanoyl-CoA) (r) (EC 2.3.1.16), encoded by g.240068.CDS.922 or g.240068.CDS.1712 or g.240068.CDS.3656 or g.240068.CDS.1020 or g.240068.CDS.1151 or g.240068.CDS.2147 or g.240068.CDS.506.
- Acetyl-CoA + Octanoyl-CoA (n-C8:0CoA) <=> 3-Oxodecanoyl-CoA + CoA in the cytosol. acetyl-CoA C-acyltransferase (octanoyl-CoA) (r) (EC 2.3.1.16), encoded by g.240068.CDS.3656 or g.240068.CDS.2147 or g.240068.CDS.1151 or g.240068.CDS.1020 or g.240068.CDS.506 or g.240068.CDS.922 or g.240068.CDS.1712.
- Acetyl-CoA + Decanoyl-CoA (n-C10:0CoA) <=> 3-Oxododecanoyl-CoA + CoA in the cytosol. acetyl-CoA C-acyltransferase (decanoyl-CoA) (r) (EC 2.3.1.16), encoded by g.240068.CDS.506 or g.240068.CDS.1151 or g.240068.CDS.2147 or g.240068.CDS.1020 or g.240068.CDS.3656 or g.240068.CDS.1712 or g.240068.CDS.922.
- Acetyl-CoA + Dodecanoyl-CoA (n-C12:0CoA) <=> 3-Oxotetradecanoyl-CoA + CoA in the cytosol. acetyl-CoA C-acyltransferase (dodecanoyl-CoA) (r) (EC 2.3.1.16), encoded by g.240068.CDS.922 or g.240068.CDS.1712 or g.240068.CDS.3656 or g.240068.CDS.506 or g.240068.CDS.2147 or g.240068.CDS.1151 or g.240068.CDS.1020.
- Acetyl-CoA + Tetradecanoyl-CoA (n-C14:0CoA) <=> 3-oxopalmitoyl-CoA(4-) + CoA in the cytosol. acetyl-CoA C-acyltransferase (tetradecanoyl-CoA) (r) (EC 2.3.1.16), encoded by g.240068.CDS.1712 or g.240068.CDS.922 or g.240068.CDS.506 or g.240068.CDS.1151 or g.240068.CDS.1020 or g.240068.CDS.2147 or g.240068.CDS.3656.
- Acetyl-CoA + ATP + Bicarbonate => ADP + H+ + Malonyl-CoA + phosphate in the cytosol. Acetyl Coenzyme A Carboxylase (EC 6.4.1.2), encoded by g.240068.CDS.1700.
- acyl carrier protein + Malonyl-CoA <=> CoA + Malonyl-[acyl-carrier protein] in the cytosol. Malonyl Coenzyme A-Acp Transacylase (EC 2.3.1.85), encoded by g.240068.CDS.3905.
- H2O + Octanoyl-ACP (n-C8:0ACP) => acyl carrier protein + H+ + octanoate (n-C8:0) in the cytosol. fatty-acyl-ACP hydrolase (EC 3.1.2.21), encoded by g.240068.CDS.2339.
- acyl carrier protein + Acetyl-CoA <=> Acetyl-ACP + CoA in the cytosol. Acetyl Coenzyme A Acp Transacylase (EC 2.3.1.38), encoded by g.240068.CDS.3576 and (g.240068.CDS.3524 or g.240068.CDS.3681 or g.240068.CDS.3138).